One subsystem of EMBL GEMs Olegusella massiliensis KHD7, a genome-scale metabolic model of Olegusella massiliensis KHD7: 62 reactions and 44 genes.
The model file names no subsystems; reactions are grouped by the subsystem or pathway that their identifiers have in BiGG, VMH, KEGG or MetaCyc, so a group may be only a fragment of its pathway.

reaction | equation | compartment | EC | gene rule | PMID
Arabinose-5-phosphate isomerase | D-Ribulose 5-phosphate <-> D-Arabinose 5-phosphate | cytosol | 5.3.1.13 | - | -
Alpha-amylase | 1,4-alpha-D-glucan -> Maltohexaose | cytosol | - | WP_068540396.1 | -
Amylomaltase (maltohexaose) | Maltose + Maltohexaose -> D-Glucose + Maltoheptaose | cytosol | 2.4.1.25 | WP_021735084.1 | -
Maltodextrin glucosidase (maltoheptaose) | H2O + Maltoheptaose -> D-Glucose + Maltohexaose | cytosol | 3.2.1.20 | WP_068539506.1 | -
Maltodextrin glucosidase (maltohexaose) | H2O + Maltohexaose -> D-Glucose + Maltopentaose | cytosol | 3.2.1.20 | WP_068539506.1 | -
Amylomaltase (maltopentaose) | Maltose + Maltopentaose -> D-Glucose + Maltohexaose | cytosol | 2.4.1.25 | WP_021735084.1 | -
Maltodextrin phosphorylase (maltohexaose) | Maltohexaose + Phosphate <-> D-Glucose 1-phosphate + Maltopentaose | cytosol | 2.4.1.1 | WP_081700903.1 | -
Maltodextrin phosphorylase (maltopentaose) | Maltopentaose + Phosphate <-> D-Glucose 1-phosphate + Maltotetraose | cytosol | 2.4.1.1 | WP_081700903.1 | -
Maltodextrin phosphorylase (maltoheptaose) | Maltoheptaose + Phosphate <-> D-Glucose 1-phosphate + Maltohexaose | cytosol | 2.4.1.1 | WP_081700903.1 | -
Phosphoglucomutase | D-Glucose 1-phosphate <-> D-Glucose 6-phosphate | cytosol | 5.4.2.5 | WP_068540119.1 or WP_068540261.1 or WP_082911102.1 | -
Fructoselysine phosphate deglycase | Fructoselysine Phosphate + H2O <-> D-Glucose 6-phosphate + L-Lysine | cytosol | - | - | -
UDPglucose--hexose-1-phosphate uridylyltransferase | Alpha-D-Galactose 1-phosphate + UDPglucose <-> D-Glucose 1-phosphate + UDPgalactose | cytosol | 2.7.7.12 | - | -
UDPglucose 4-epimerase | UDPglucose <-> UDPgalactose | cytosol | 5.1.3.2 | WP_068540185.1 | -
Amylomaltase (maltotetraose) | Maltose + Maltotetraose -> D-Glucose + Maltopentaose | cytosol | 2.4.1.25 | WP_021735084.1 | -
Maltodextrin glucosidase (maltopentaose) | H2O + Maltopentaose -> D-Glucose + Maltotetraose | cytosol | 3.2.1.74 | WP_068539506.1 | -
Maltodextrin glucosidase (maltotetraose) | H2O + Maltotetraose -> D-Glucose + Maltotriose | cytosol | - | WP_068539506.1 | -
Amylomaltase (maltotriose) | Maltose + Maltotriose -> D-Glucose + Maltotetraose | cytosol | 2.4.1.25 | WP_021735084.1 | -
Maltodextrin glucosidase (maltotriose) | H2O + Maltotriose -> D-Glucose + Maltose | cytosol | 3.2.1.20 | WP_068539506.1 | -
Alcohol dehydrogenase (butanol) | Nicotinamide adenine dinucleotide + Butanol <-> Butanal + H+ + Nicotinamide adenine dinucleotide - reduced | cytosol | 1.1.1, 1.1.1.- | WP_068540541.1 | -
Altronate hydrolase | D-Altronate -> 2-Dehydro-3-deoxy-D-gluconate + H2O | cytosol | 4.2.1.7 | WP_068540200.1 | -
2-dehydro-3-deoxygluconokinase | 2-Dehydro-3-deoxy-D-gluconate + ATP -> 2-Dehydro-3-deoxy-D-gluconate 6-phosphate + ADP + H+ | cytosol | 2.7.1.45 | - | -
N-acetylmannosamine 6-phosphate epimerase | N-Acetyl-D-mannosamine 6-phosphate <-> N-Acetyl-D-glucosamine 6-phosphate | cytosol | 5.1.3.9 | WP_068540159.1 | -
N-acetylglucosamine-6-phosphate deacetylase | N-Acetyl-D-glucosamine 6-phosphate + H2O -> Acetate + D-Glucosamine 6-phosphate | cytosol | 3.5.1.25 | WP_021734622.1 | -
Glucosamine-6-phosphate deaminase | D-Glucosamine 6-phosphate + H2O -> D-Fructose 6-phosphate + Ammonium | cytosol | 3.5.99.6 | WP_021734688.1 or WP_068540160.1 | -
D-fructose 6-phosphate phosphatase | D-Fructose 6-phosphate + H2O -> D-Fructose + Phosphate | cytosol | - | WP_068539283.1 | -
Hexokinase (D-fructose:ATP) | ATP + D-Fructose -> ADP + D-Fructose 6-phosphate + H+ | cytosol | 2.7.1.4 | WP_021734647.1 or WP_082911111.1 | -
Mannose-6-phosphate isomerase | D-Mannose 6-phosphate <-> D-Fructose 6-phosphate | cytosol | 5.3.1.8 | WP_082911156.1 | -
Arginine deiminase | L-Arginine + H2O -> L-Citrulline + Ammonium | cytosol | 3.5.3.6 | WP_068540581.1 | -
3,5-cyclic-nucleotide phosphodiesterase | H2O + Cyclic diguanosine monophosphate -> H+ + 5-Phosphoguanylyl(3->5)guanosine | cytosol | - | WP_068539603.1 | -
Deoxyribokinase | ATP + Deoxyribose -> 2-Deoxy-D-ribose 5-phosphate + ADP + H+ | cytosol | 2.7.1.15 | WP_068539364.1 | -
Deoxyribose-phosphate aldolase | 2-Deoxy-D-ribose 5-phosphate -> Acetaldehyde + Glyceraldehyde 3-phosphate | cytosol | 4.1.2.4 | WP_021734765.1 | -
Phosphopentomutase 2 (deoxyribose) | 2-Deoxy-D-ribose 1-phosphate <-> 2-Deoxy-D-ribose 5-phosphate | cytosol | 5.4.2.7 | WP_068539747.1 | -
Beta-fructofuranosidase | H2O + Sucrose 6-phosphate -> D-Fructose + D-Glucose 6-phosphate | cytosol | 3.2.1.26 | WP_068539864.1 or WP_068539870.1 | -
Fructose-1-phosphate kinase | ATP + D-Fructose 1-phosphate -> ADP + D-Fructose 1,6-bisphosphate + H+ | cytosol | 2.7.1.56 | WP_068539803.1 or WP_068540390.1 | -
Fructoselysine 3-epimerase | Psicoselysine <-> Fructoselysine | cytosol | - | WP_068539337.1 | -
Fructoselysine Kinase | ATP + Fructoselysine -> ADP + Fructoselysine Phosphate + H+ | cytosol | - | WP_068539341.1 | -
A-galactosidase (melibiose) | H2O + Melibiose -> D-Galactose + D-Glucose | cytosol | 3.2.1.22 | - | -
Galactokinase | ATP + D-Galactose <-> ADP + Alpha-D-Galactose 1-phosphate + H+ | cytosol | 2.7.1.6 | - | -
Glucuronate isomerase (D-galacturonate) | D-Galacturonate <-> D-Tagaturonate | cytosol | 5.3.1.12 | - | -
Tagaturonate reductase | D-Altronate + Nicotinamide adenine dinucleotide <-> H+ + Nicotinamide adenine dinucleotide - reduced + D-Tagaturonate | cytosol | 1.1.1.58 | - | -
Hydroxypyruvate reductase (NADH) | H+ + Hydroxypyruvate + Nicotinamide adenine dinucleotide - reduced -> (R)-Glycerate + Nicotinamide adenine dinucleotide | cytosol | 1.1.1.81 | WP_068540199.1 | -
Ketoinositol reductase | Myo-Inositol + Nicotinamide adenine dinucleotide phosphate <-> H+ + Nicotinamide adenine dinucleotide phosphate - reduced + 2-Inosose | cytosol | - | - | -
Lactaldehyde dehydrogenase | H2O + L-Lactaldehyde + Nicotinamide adenine dinucleotide -> 2 H+ + L-Lactate + Nicotinamide adenine dinucleotide - reduced | cytosol | 1.2.1.22 | WP_068540541.1 | -
2-Oxobutanoate formate lyase | 2-Oxobutanoate + Coenzyme A -> Formate + Propanoyl-CoA | cytosol | 2.3.1.54 | WP_068539641.1 or (WP_021735906.1 and WP_068539641.1) or (WP_068540234.1 and WP_068540235.1) | -
2-methylcitrate synthase | H2O + Oxaloacetate + Propanoyl-CoA -> 2-Methylcitrate + Coenzyme A + H+ | cytosol | 2.3.3.5 | WP_082911235.1 | -
2-methylcitrate dehydratase | 2-Methylcitrate -> Cis-2-Methylaconitate + H2O | cytosol | 4.2.1.79 | - | -
2-methylisocitrate dehydratase | Cis-2-Methylaconitate + H2O <-> Methylisocitrate | cytosol | 4.2.1.99 | WP_082911227.1 | -
Methylisocitrate lyase | Methylisocitrate <-> Pyruvate + Succinate | cytosol | 4.1.3.30 | - | -
Phosphate acetyltransferase | Phosphate + Propanoyl-CoA -> Coenzyme A + Propanoyl phosphate | cytosol | 2.3.1.8 | WP_068540559.1 | -
Propionate kinase | ADP + Propanoyl phosphate <-> ATP + Propionate (n-C3:0) | cytosol | 2.7.2.15 | WP_068540551.1 | -
Acetate-CoA ligase (ADP-forming) | ATP + Coenzyme A + Propionate (n-C3:0) -> ADP + Phosphate + Propanoyl-CoA | cytosol | 6.2.1.13 | - | -
Phosphomannomutase | D-Mannose 1-phosphate <-> D-Mannose 6-phosphate | cytosol | 5.4.2.8 | WP_068539378.1 or WP_068540119.1 | -
Mannose 6-phosphate phosphatase | H2O + D-Mannose 6-phosphate -> D-Mannose + Phosphate | cytosol | - | WP_068539283.1 | -
Phosphopentomutase | Alpha-D-Ribose 1-phosphate <-> Alpha-D-Ribose 5-phosphate | cytosol | 5.4.2, 5.4.2.2, 5.4.2.7 | WP_068539747.1 or WP_068540119.1 | -
Ribose 5-phosphate phosphatase | H2O + Alpha-D-Ribose 5-phosphate -> Phosphate + D-Ribose | cytosol | - | WP_068539283.1 | -
Ribokinase | ATP + D-Ribose -> ADP + H+ + Alpha-D-Ribose 5-phosphate | cytosol | 2.7.1.15 | WP_021735750.1 or WP_068539343.1 or WP_068539364.1 | -
Sucrose hydrolyzing enzyme | H2O + Sucrose -> D-Fructose + D-Glucose | cytosol | 3.2.1.48 | WP_068539864.1 or WP_068539870.1 | -
3-methyl-2-oxobutanoate dehydrogenase (ferredoxin) | 3-Methyl-2-oxobutanoate + Coenzyme A + Ferredoxin (oxidized form 4:2) <-> CO2 + H+ + Isobutyryl-CoA + Ferredoxin (reduced form 4:2) | cytosol | - | - | -
Glycerol-3-phosphate dehydrogenase (NADP) | Glycerol 3-phosphate + Nicotinamide adenine dinucleotide phosphate <-> Dihydroxyacetone phosphate + H+ + Nicotinamide adenine dinucleotide phosphate - reduced | cytosol | 1.1.1.94 | WP_068539135.1 | -
Glycerol-3-phosphatase | Glycerol 3-phosphate + H2O -> Glycerol + Phosphate | cytosol | 3.1.3.21 | WP_068539283.1 | -
Glycerol dehydrogenase | Glycerol + Nicotinamide adenine dinucleotide -> Dihydroxyacetone + H+ + Nicotinamide adenine dinucleotide - reduced | cytosol | 1.1.1.6 | WP_068540201.1 | -
Glycerol kinase | ATP + Glycerol -> ADP + Glycerol 3-phosphate + H+ | cytosol | 2.7.1.30 | WP_068539778.1 | -

Genes: WP_068540396.1, WP_021734622.1, WP_068540541.1, WP_068540200.1, WP_021735084.1, WP_068540159.1, WP_068540581.1, WP_068539603.1, WP_068539364.1, WP_021734765.1, WP_068539283.1, WP_068539864.1, WP_068539870.1, WP_068539803.1, WP_068540390.1, WP_068539337.1, WP_068539341.1, WP_068539135.1, WP_021734688.1, WP_068540160.1, WP_068540201.1, WP_068539778.1, WP_021734647.1, WP_082911111.1, WP_068540199.1, WP_082911156.1, WP_082911235.1, WP_082911227.1, WP_068539506.1, WP_081700903.1, WP_068539641.1, WP_021735906.1, WP_068540234.1, WP_068540235.1, WP_068540119.1, WP_068540261.1, WP_082911102.1, WP_068539378.1, WP_068540551.1, WP_068539747.1, WP_068540559.1, WP_021735750.1, WP_068539343.1, WP_068540185.1

Subsystem: Alternate Carbon Metabolism